EhellemATCC50504 (maureencarey/paradigm): Pentose phosphate pathway
Organism: an organism or community that the file does not name
8 reactions and 7 genes.
The model file names no subsystems; reactions are grouped by the subsystem or pathway that their identifiers have in BiGG, VMH, KEGG or MetaCyc, so a group may be only a fragment of its pathway.

reaction | equation | compartment | EC | gene rule | PMID
RPI: Ribose-5-phosphate isomerase | Alpha-D-Ribose 5-phosphate -> D-Ribulose 5-phosphate | cytosol | 5.3.1.6 | EHEL_100160-t26_1-p1 | -
RPE: Ribulose 5-phosphate 3-epimerase | D-Ribulose 5-phosphate -> D-Xylulose 5-phosphate | cytosol | 5.1.3.1 | EHEL_060980-t26_1-p1 | -
TKT1: Transketolase | Alpha-D-Ribose 5-phosphate + D-Xylulose 5-phosphate -> Glyceraldehyde 3-phosphate + Sedoheptulose 7-phosphate | cytosol | 2.2.1.1 | EHEL_041090-t26_1-p1 or EHEL_060040-t26_1-p1 | -
PFK_3: Phosphofructokinase (s7p) | ATP + Sedoheptulose 7-phosphate -> ADP + H+ + Sedoheptulose 1,7-bisphosphate | cytosol | 2.7.1.11 | (EHEL_030590-t26_1-p1 and EHEL_030590-t26_1-p1) or EHEL_030590-t26_1-p1 | -
TKT2: Transketolase | D-Erythrose 4-phosphate + D-Xylulose 5-phosphate -> D-Fructose 6-phosphate + Glyceraldehyde 3-phosphate | cytosol | 2.2.1.1 | EHEL_041090-t26_1-p1 or EHEL_060040-t26_1-p1 | -
RPEc: Ribulose 5-Phosphate 3-Epimerase | 2 D-Ribulose 5-phosphate -> 2 D-Xylulose 5-phosphate | cytosol | - | - | -
G6PDH2r: Glucose 6-phosphate dehydrogenase | D-Glucose 6-phosphate + NADP+ -> 6-phospho-D-glucono-1,5-lactone + H+ + NADPH | cytosol | 1.1.1.49, 1.1.1.363 | EHEL_081790-t26_1-p1 | -
GND: Phosphogluconate dehydrogenase | 6-Phospho-D-gluconate + NADP+ -> CO2 + NADPH + D-Ribulose 5-phosphate | cytosol | 1.1.1.44, 1.1.1.351 | EHEL_050940-t26_1-p1 | -